1127122.3 (emmamglass/PATHGENN): Taurine and hypotaurine metabolism
Organism: Helicobacter pylori XZ274
3 reactions and 3 genes.
The model file names no subsystems; reactions are grouped by the subsystem or pathway that their identifiers have in BiGG, VMH, KEGG or MetaCyc, so a group may be only a fragment of its pathway.
Gene identifiers with a prefix, such as hey:MWE_1059, appear to be sequence matches in KEGG and can belong to other species.

reaction | equation | compartment | EC | gene rule | PMID
Acetyl-Coa:Phosphate Acetyltransferase | Phosphate + Acetyl-CoA <=> Acetylphosphate + CoA | cytosol | 2.3.1.8 | hey:MWE_1059 | -
Acetate Kinase (Ec:2.7.2.1) | ATP + Acetate <=> ADP + Acetylphosphate | cytosol | 2.7.2.1, 2.7.2.15 | hey:MWE_1058 | -
(5-L-Glutamyl)-Peptide:Taurine 5-Glutamyltransferase | Taurine + (5-L-Glutamyl)-peptide <=> 5-Glutamyl-taurine + Peptide | cytosol | 2.3.2.2 | hey:MWE_1302 | -